A KEGG organism pathway
Organism: Aeromonas salmonicida O23A (Prokaryotes > Bacteria > other Gammaproteobacteria > Aeromonas) (part 6 of 9)
The steps and any description are KEGG's general ones. This genome's genes are matched to them by orthology.

[Further reactions]
- L-2-Aminoadipate <=> 2-Oxoadipate. L-2-Aminoadipate + 2-Oxoglutarate <=> 2-Oxoadipate + L-Glutamate (R01939, EC 2.6.1.39). Catalysed by 2-aminoadipate transaminase: O23A_p0007.
- (R)-2-Hydroxyglutarate <=> 2-Oxoglutarate (R13036, EC 1.1.-.-). Catalysed by (R)-2-hydroxyglutarate dehydrogenase: O23A_p0947.
- D-Glycerate <=> 2-Phospho-D-glycerate. D-Glycerate + ATP <=> 2-Phospho-D-glycerate + ADP (R08572, EC 2.7.1.165). Catalysed by glycerate 2-kinase: O23A_p3001.
- 2-Phosphoglycolate <=> Glycolate. 2-Phosphoglycolate + H2O <=> Glycolate + Orthophosphate (R01334, EC 3.1.3.18). Catalysed by phosphoglycolate phosphatase: O23A_p0303, O23A_p1443.
- Glyoxylate + L-Glutamate <=> 2-Oxoglutarate + Glycine. Glycine + 2-Oxoglutarate <=> Glyoxylate + L-Glutamate (R00372, EC 2.6.1.-). Catalysed by 2-aminoadipate transaminase: O23A_p0007.
- Glyoxylate <=> Glycine. L-Alanine + Glyoxylate <=> Pyruvate + Glycine (R00369, EC 2.6.1.-). Catalysed by 2-aminoadipate transaminase: O23A_p0007.
- Uridine <=> alpha-D-Ribose 1-phosphate. Uridine + Orthophosphate <=> Uracil + alpha-D-Ribose 1-phosphate (R01876, EC 2.4.2.2, 2.4.2.3). Catalysed by uridine phosphorylase: O23A_p0322, O23A_p2109; purine/pyrimidine-nucleoside phosphorylase: O23A_p1296.
- Cob(II)yrinate a,c diamide <=> Adenosyl cobyrinate a,c diamide. 2 ATP + 2 Cob(II)yrinate a,c diamide + [Reduced NADPH---hemoprotein reductase] <=> 2 Triphosphate + 2 Adenosyl cobyrinate a,c diamide + [Oxidized NADPH---hemoprotein reductase] (R12184, EC 2.5.1.17). Catalysed by cob(I)alamin adenosyltransferase: O23A_p1065, O23A_p3831.
- Adenosyl cobyrinate hexaamide <=> Adenosyl cobinamide. ATP + Adenosyl cobyrinate hexaamide + (R)-1-Aminopropan-2-ol <=> ADP + Orthophosphate + Adenosyl cobinamide (R07302, EC 6.3.1.10). Catalysed by adenosylcobinamide-phosphate synthase: O23A_p1852.
- Adenosyl cobyrinate hexaamide <=> Adenosyl cobinamide phosphate. Adenosyl cobyrinate hexaamide + D-1-Aminopropan-2-ol O-phosphate + ATP <=> Adenosyl cobinamide phosphate + ADP + Orthophosphate (R06529, EC 6.3.1.10). Catalysed by adenosylcobinamide-phosphate synthase: O23A_p1852.
- 5-Carboxy-2-pentenoyl-CoA <=> (3S)-3-Hydroxyadipyl-CoA. 5-Carboxy-2-pentenoyl-CoA + H2O <=> (3S)-3-Hydroxyadipyl-CoA (R06942, EC 4.2.1.17). Catalysed by 3-hydroxyacyl-CoA dehydrogenase / enoyl-CoA hydratase / 3-hydroxybutyryl-CoA epimerase: O23A_p1313; 3-hydroxyacyl-CoA dehydrogenase / enoyl-CoA hydratase / 3-hydroxybutyryl-CoA epimerase / enoyl-CoA isomerase: O23A_p3753.
- (3S)-3-Hydroxyadipyl-CoA <=> 3-Oxoadipyl-CoA. (3S)-3-Hydroxyadipyl-CoA + NAD+ <=> 3-Oxoadipyl-CoA + NADH + H+ (R06941, EC 1.1.1.35). Catalysed by 3-hydroxyacyl-CoA dehydrogenase / enoyl-CoA hydratase / 3-hydroxybutyryl-CoA epimerase: O23A_p1313; 3-hydroxyacyl-CoA dehydrogenase / enoyl-CoA hydratase / 3-hydroxybutyryl-CoA epimerase / enoyl-CoA isomerase: O23A_p3753.
- 3-Oxoadipyl-CoA <=> Succinyl-CoA. Succinyl-CoA + Acetyl-CoA <=> CoA + 3-Oxoadipyl-CoA (R00829, EC 2.3.1.16). Catalysed by acetyl-CoA acyltransferase: O23A_p1312, O23A_p3752.
- Coproporphyrin III <=> Fe-coproporphyrin III. Fe-coproporphyrin III + 2 H+ <=> Coproporphyrin III + Fe2+ (R11329, EC 4.99.1.9). Catalysed by protoporphyrin/coproporphyrin ferrochelatase: O23A_p1117.
- D-Fructose 6-phosphate <=> D-Mannose 6-phosphate. D-Mannose 6-phosphate <=> D-Fructose 6-phosphate (R00772, EC 5.3.1.8). Catalysed by mannose-6-phosphate isomerase: O23A_p2214.
- Oxaloacetate <=> L-Aspartate. L-Aspartate + 2-Oxoglutarate <=> Oxaloacetate + L-Glutamate (R00355, EC 2.6.1.1). Catalysed by aspartate aminotransferase: O23A_p0762.
- Pyruvate <=> L-Alanine. L-Alanine + 2-Oxoglutarate <=> Pyruvate + L-Glutamate (R00258, EC 2.6.1.2). Catalysed by alanine-synthesizing transaminase: O23A_p0970.
- N-Acetyl-L-citrulline <=> L-Citrulline. N-Acetyl-L-citrulline + H2O <=> Acetate + L-Citrulline (R09107, EC 3.5.1.16). Catalysed by acetylornithine deacetylase: O23A_p3068.
- Anthraniloyl-CoA <=> 2-Methylquinolin-4-ol. Anthraniloyl-CoA + 2 Malonyl-CoA <=> 2-Methylquinolin-4-ol + 3 CO2 + 3 CoA (R12049, EC 2.3.1.-). Catalysed by acyl carrier protein: O23A_p0087, O23A_p0088, O23A_p1435, O23A_p3833.
- Indoleglycerol phosphate <=> Indole. Indoleglycerol phosphate <=> Indole + D-Glyceraldehyde 3-phosphate (R02340, EC 4.2.1.20). Catalysed by tryptophan synthase alpha chain: O23A_p0632; tryptophan synthase beta chain: O23A_p0633.
- Acetate <=> Acetyl-CoA. ATP + Acetate + CoA <=> AMP + Diphosphate + Acetyl-CoA (R00235, EC 6.2.1.1). Catalysed by acetyl-CoA synthetase: O23A_p0140.
- CO2 <=> Formate. CO2 + Hydrogen <=> Formate (R12754, EC 1.17.98.5). Catalysed by formate dehydrogenase (hydrogenase) / hydrogen-dependent carbon dioxide reductase: O23A_p1108, O23A_p1109.
- 5,10-Methylenetetrahydrofolate <=> 5-Methyltetrahydrofolate. 5-Methyltetrahydrofolate + NAD+ <=> 5,10-Methylenetetrahydrofolate + NADH + H+ (R07168, EC 1.5.1.54). Catalysed by methylenetetrahydrofolate reductase (NADH): O23A_p3297.
- L-Lysine <=> Cadaverine. L-Lysine <=> Cadaverine + CO2 (R00462, EC 4.1.1.18). Catalysed by lysine decarboxylase: O23A_p2424.
- Thiamin monophosphate <=> Thiamine. Thiamin monophosphate + H2O <=> Thiamine + Orthophosphate (R02135, EC 3.1.3.1, 3.1.3.100). Catalysed by alkaline phosphatase: O23A_p0754, O23A_p0755; ribosome biogenesis GTPase / thiamine phosphate phosphatase: O23A_p0032.
- UDP-N-acetyl-alpha-D-glucosamine <=> UDP-2-acetamido-2,6-dideoxy-beta-L-arabino-hexos-4-ulose. UDP-N-acetyl-alpha-D-glucosamine <=> UDP-2-acetamido-2,6-dideoxy-beta-L-arabino-hexos-4-ulose + H2O (R09697, EC 4.2.1.115). Catalysed by UDP-N-acetylglucosamine 4,6-dehydratase: O23A_p3865.
- UDP-N-acetyl-alpha-D-glucosamine <=> UDP-2-acetamido-4-dehydro-2,6-dideoxyglucose. UDP-N-acetyl-alpha-D-glucosamine <=> UDP-2-acetamido-4-dehydro-2,6-dideoxyglucose + H2O (R10266, EC 4.2.1.135). Catalysed by UDP-N-acetylglucosamine 4,6-dehydratase: O23A_p0669.
- Starch <=> Maltodextrin. Starch + n H2O <=> (n+1) Maltodextrin (R11261, EC 3.2.1.68). Catalysed by isoamylase: O23A_p1536, O23A_p2838.
- L-Threonine <=> 2-Oxobutanoate. L-Threonine <=> 2-Oxobutanoate + Ammonia (R00996, EC 4.3.1.19). Catalysed by threonine dehydratase: O23A_p3816.
- (Gal)1 (GlcNAc)2 (S)1 <=> (Gal)1 (GlcNAc)1 (S)1. G13074 + H2O <=> G01391 + N-Acetyl-D-glucosamine (R07809, EC 3.2.1.52). Catalysed by hexosaminidase: O23A_p1945, O23A_p2043, O23A_p2388.
- (Gal)1 (GlcNAc)2 (S)2 <=> (Gal)1 (GlcNAc)1 (S)1. G13073 + H2O <=> G01391 + N-Acetyl-D-glucosamine 6-sulfate (R07810, EC 3.2.1.52). Catalysed by hexosaminidase: O23A_p1945, O23A_p2043, O23A_p2388.
- Ammonia <=> L-Glutamine. ATP + L-Glutamate + Ammonia <=> ADP + Orthophosphate + L-Glutamine (R00253, EC 6.3.1.2). Catalysed by glutamine synthetase: O23A_p3430, O23A_p3874.
- Pseudaminic acid <=> CMP-pseudaminic acid. Pseudaminic acid + CTP <=> CMP-pseudaminic acid + Diphosphate (R09843, EC 2.7.7.81). Catalysed by pseudaminic acid cytidylyltransferase: O23A_p3841.
- (2R)-3-Sulfolactate <=> 3-Sulfopyruvate. (2R)-3-Sulfolactate + NAD+ <=> 3-Sulfopyruvate + NADH + H+ (R07136, EC 1.1.1.37). Catalysed by malate dehydrogenase: O23A_p2982.
- 3-Oxopropanoate <=> Acetyl-CoA. 3-Oxopropanoate + CoA + NAD+ <=> Acetyl-CoA + CO2 + NADH + H+ (R00705, EC 1.2.1.18, 1.2.1.27). Catalysed by malonate-semialdehyde dehydrogenase (acetylating) / methylmalonate-semialdehyde dehydrogenase: O23A_p1221, O23A_p3464.
- 3-Oxopropanoate <=> Acetyl-CoA. 3-Oxopropanoate + CoA + NADP+ <=> Acetyl-CoA + CO2 + NADPH + H+ (R00706, EC 1.2.1.18). Catalysed by malonate-semialdehyde dehydrogenase (acetylating) / methylmalonate-semialdehyde dehydrogenase: O23A_p1221, O23A_p3464.
- O-Phospho-L-homoserine <=> L-Threonine. O-Phospho-L-homoserine + H2O <=> L-Threonine + Orthophosphate (R01466, EC 4.2.3.1). Catalysed by threonine synthase: O23A_p2302, O23A_p3046.
- Reduced FMN <=> FMN. Reduced FMN + NAD+ <=> FMN + NADH + H+ (R05705, EC 1.5.1.41). Catalysed by NAD(P)H-flavin reductase: O23A_p3709.
- Ascorbate <=> L-Ascorbate 6-phosphate. Protein N(pi)-phospho-L-histidine + Ascorbate <=> Protein histidine + L-Ascorbate 6-phosphate (R07671, EC 2.7.1.194). Catalysed by ascorbate PTS system EIIA or EIIAB component: O23A_p3527; ascorbate PTS system EIIB component: O23A_p3528; ascorbate PTS system EIIC component: O23A_p3529.
- L-Ribulose 5-phosphate <=> D-Xylulose 5-phosphate (R05850, EC 5.1.3.4). Catalysed by L-ribulose-5-phosphate 4-epimerase: O23A_p1667.
- (GalNAc)2 (GlcA)1 (S)1 <=> DWA-2. G13043 + H2O <=> DWA-2 + N-Acetylgalactosamine (R07824, EC 3.2.1.35). Catalysed by hyaluronoglucosaminidase: O23A_p2099.
- 1-Dephospho-KDO2-lipid A <=> 1-PEtN-KDO2-lipid A. Phosphatidylethanolamine + 1-Dephospho-KDO2-lipid A <=> Diacylglycerol + 1-PEtN-KDO2-lipid A (R12202, EC 2.7.8.43). Catalysed by lipid A ethanolaminephosphotransferase: O23A_p2048.
- L-Serine <=> Pyruvate. L-Serine <=> Pyruvate + Ammonia (R00220, EC 4.3.1.17, 4.3.1.19). Catalysed by L-serine dehydratase: O23A_p1293, O23A_p1295; threonine dehydratase: O23A_p3816.
- 8-Amino-7-(carboxyamino)nonanoate <=> Dethiobiotin. 8-Amino-7-(carboxyamino)nonanoate + ATP <=> Dethiobiotin + ADP + Orthophosphate (R12934, EC 6.3.3.3). Catalysed by dethiobiotin synthetase: O23A_p2081.
- 1D-myo-Inositol 3-phosphate <=> myo-Inositol. 1D-myo-Inositol 3-phosphate + H2O <=> myo-Inositol + Orthophosphate (R01187, EC 3.1.3.25). Catalysed by myo-inositol-1(or 4)-monophosphatase: O23A_p1847.
- L-Arginine <=> Agmatine. L-Arginine <=> Agmatine + CO2 (R00566, EC 4.1.1.19). Catalysed by arginine decarboxylase: O23A_p1952.
- gamma-L-Glutamylputrescine <=> gamma-Glutamyl-gamma-aminobutyraldehyde. gamma-L-Glutamylputrescine + H2O + Oxygen <=> gamma-Glutamyl-gamma-aminobutyraldehyde + Ammonia + Hydrogen peroxide (R07415, EC 1.4.3.-). Catalysed by gamma-glutamylputrescine oxidase: O23A_p2284, O23A_p4447.
- 6-Phospho-D-gluconate <=> 2-Dehydro-3-deoxy-6-phospho-D-gluconate. 6-Phospho-D-gluconate <=> 2-Dehydro-3-deoxy-6-phospho-D-gluconate + H2O (R02036, EC 4.2.1.12). Catalysed by phosphogluconate dehydratase: O23A_p3415.
- (S)-Malate <=> Pyruvate + CO2. (S)-Malate + NADP+ <=> Pyruvate + CO2 + NADPH + H+ (R00216, EC 1.1.1.40). Catalysed by malate dehydrogenase (oxaloacetate-decarboxylating)(NADP+): O23A_p3824.
- 2-Oxo-2,3-dihydrofuran-5-acetate <=> 3-Oxoadipate. 2-Oxo-2,3-dihydrofuran-5-acetate + H2O <=> 3-Oxoadipate (R02991, EC 3.1.1.24). Catalysed by 3-oxoadipate enol-lactonase: O23A_p1968.
- sn-Glycerol 3-phosphate <=> 1-Acyl-sn-glycerol 3-phosphate. sn-Glycerol 3-phosphate + Acyl-CoA <=> 1-Acyl-sn-glycerol 3-phosphate + CoA (R00851, EC 2.3.1.15). Catalysed by glycerol-3-phosphate O-acyltransferase: O23A_p3518.
- 1-Acyl-sn-glycerol 3-phosphate <=> Phosphatidate. Phosphatidate + CoA <=> 1-Acyl-sn-glycerol 3-phosphate + Acyl-CoA (R02241, EC 2.3.1.51). Catalysed by 1-acyl-sn-glycerol-3-phosphate acyltransferase: O23A_p3099.
- 1,2-Diacyl-sn-glycerol <=> Triacylglycerol. Triacylglycerol + CoA <=> 1,2-Diacyl-sn-glycerol + Acyl-CoA (R02251, EC 2.3.1.20). Catalysed by wax synthase / diacylglycerol O-acyltransferase: O23A_p1416.
- (S)-1-Pyrroline-5-carboxylate <=> L-Proline. L-Proline + NAD+ <=> (S)-1-Pyrroline-5-carboxylate + NADH + H+ (R01248, EC 1.5.1.2). Catalysed by pyrroline-5-carboxylate reductase: O23A_p4324.
- 3-(Methylthio)propanoate <=> 3-(Methylthio)propanoyl-CoA. ATP + 3-(Methylthio)propanoate + CoA <=> AMP + Diphosphate + 3-(Methylthio)propanoyl-CoA (R10820, EC 6.2.1.44). Catalysed by 3-(methylthio)propionyl---CoA ligase: O23A_p1496.
- Prephenate <=> 3-(4-Hydroxyphenyl)pyruvate. Prephenate + NAD+ <=> 3-(4-Hydroxyphenyl)pyruvate + CO2 + NADH + H+ (R01728, EC 1.3.1.12). Catalysed by chorismate mutase / prephenate dehydrogenase: O23A_p1910.
- Prephenate <=> L-Arogenate. Oxaloacetate + L-Arogenate <=> L-Aspartate + Prephenate (R01731, EC 2.6.1.57). Catalysed by aromatic-amino-acid transaminase: O23A_p3019.
- L-Ornithine <=> D-Ornithine (R00672, EC 5.1.1.10). Catalysed by amino-acid racemase: O23A_p4403; amino-acid racemase: O23A_p0992.
- L-Arogenate <=> L-Phenylalanine. L-Arogenate <=> L-Phenylalanine + H2O + CO2 (R00691, EC 4.2.1.51). Catalysed by chorismate mutase / prephenate dehydratase: O23A_p2533.
- N-Acetyl-D-glucosamine <=> N-Acetyl-D-glucosamine 6-phosphate. ATP + N-Acetyl-D-glucosamine <=> ADP + N-Acetyl-D-glucosamine 6-phosphate (R01201, EC 2.7.1.59). Catalysed by N-acetylglucosamine kinase: O23A_p0409.
- L-Ornithine <=> Putrescine. L-Ornithine <=> Putrescine + CO2 (R00670, EC 4.1.1.17). Catalysed by ornithine decarboxylase: O23A_p0420.
- UDP-glucuronate <=> UDP-D-galacturonate (R01385, EC 5.1.3.6). Catalysed by UDP-glucuronate 4-epimerase: O23A_p2706.
- UDP-alpha-D-galactose <=> UDP-alpha-D-galactofuranose (R00505, EC 5.4.99.9). Catalysed by UDP-galactopyranose mutase: O23A_p3850.
- Hexadecanoic acid <=> Palmitoyl-CoA. ATP + Hexadecanoic acid + CoA <=> AMP + Palmitoyl-CoA + Diphosphate (R01280, EC 6.2.1.3). Catalysed by long-chain-fatty-acid---CoA ligase: O23A_p1475, O23A_p1682, O23A_p2877.
- Ubiquinone + NADH + H+ => Ubiquinol + NAD+. Ubiquinone + NADH + H+ + 4 H+ <=> Ubiquinol + NAD+ + 4 H+ (R11945, EC 7.1.1.2). Catalysed by NADH-quinone oxidoreductase subunit A: O23A_p1024; NADH-quinone oxidoreductase subunit B: O23A_p1023; NADH-quinone oxidoreductase subunit E: O23A_p1021; NADH-quinone oxidoreductase subunit F: O23A_p1020; NADH-quinone oxidoreductase subunit G: O23A_p1019; NADH-quinone oxidoreductase subunit H: O23A_p1018; NADH-quinone oxidoreductase subunit I: O23A_p1017; NADH-quinone oxidoreductase subunit J: O23A_p1016; NADH-quinone oxidoreductase subunit K: O23A_p1015; NADH-quinone oxidoreductase subunit L: O23A_p1014; NADH-quinone oxidoreductase subunit M: O23A_p1013; NADH-quinone oxidoreductase subunit N: O23A_p1012; NADH-quinone oxidoreductase subunit C/D: O23A_p1022.
- D-Ribose 5-phosphate <=> 5-Phospho-alpha-D-ribose 1-diphosphate. ATP + D-Ribose 5-phosphate <=> AMP + 5-Phospho-alpha-D-ribose 1-diphosphate (R01049, EC 2.7.6.1). Catalysed by ribose-phosphate pyrophosphokinase: O23A_p0328.
- 2-Oxoadipate <=> Glutaryl-CoA. 2-Oxoadipate + CoA + NAD+ <=> Glutaryl-CoA + CO2 + NADH + H+ (R01933, EC 1.2.1.-). Catalysed by dihydrolipoyl dehydrogenase: O23A_p3211; 2-oxoglutarate dehydrogenase E2 component (dihydrolipoamide succinyltransferase): O23A_p1641.
- Cadaverine <=> N-Hydroxycadaverine. Cadaverine + FADH2 + Oxygen <=> N-Hydroxycadaverine + FAD + H2O (R13598, EC 1.14.13.-). Catalysed by putrescine/cadaverine/1,3-diaminopropane N-hydroxylase: O23A_p3643.
- Malonyl-[acyl-carrier protein] + Hexadecanoyl-[acp] <=> 3-Oxostearoyl-[acp]. Hexadecanoyl-[acp] + Malonyl-[acyl-carrier protein] <=> 3-Oxostearoyl-[acp] + Acyl-carrier protein + CO2 (R07762, EC 2.3.1.179, 2.3.1.41). Catalysed by 3-oxoacyl-[acyl-carrier-protein] synthase I: O23A_p0099, O23A_p1651; 3-oxoacyl-[acyl-carrier-protein] synthase II: O23A_p0102, O23A_p1434.
- 3-Oxostearoyl-[acp] <=> (3R)-3-Hydroxyoctadecanoyl-[acyl-carrier protein]. 3-Oxostearoyl-[acp] + NADPH + H+ <=> (3R)-3-Hydroxyoctadecanoyl-[acyl-carrier protein] + NADP+ (R07763, EC 1.1.1.100). Catalysed by 3-oxoacyl-[acyl-carrier protein] reductase: O23A_p0101, O23A_p1227, O23A_p1436, O23A_p3203, O23A_p3844.
- (3R)-3-Hydroxyoctadecanoyl-[acyl-carrier protein] <=> (2E)-Octadecenoyl-[acp]. (3R)-3-Hydroxyoctadecanoyl-[acyl-carrier protein] <=> (2E)-Octadecenoyl-[acp] + H2O (R07764, EC 2.3.1.-, 4.2.1.-). Catalysed by 3-hydroxyacyl-[acyl-carrier-protein] dehydratase: O23A_p2432.
- Octanoic acid <=> [Lipoyl-carrier protein E2]-N6-octanoyl-L-lysine. ATP + Octanoic acid + Lipoyl-carrier protein E2 <=> [Lipoyl-carrier protein E2]-N6-octanoyl-L-lysine + AMP + Diphosphate (R12429, EC 6.3.1.20). Catalysed by lipoate---protein ligase: O23A_p2251.
- Retinol <=> Retinal. Retinol + NAD+ <=> Retinal + NADH + H+ (R02124, EC 1.1.1.1). Catalysed by S-(hydroxymethyl)glutathione dehydrogenase / alcohol dehydrogenase: O23A_p3497.
- CoA <=> Acyl-carrier protein. CoA + Apo-[acyl-carrier protein] <=> Adenosine 3',5'-bisphosphate + Acyl-carrier protein (R01625, EC 2.7.8.7, 2.7.8.-). Catalysed by enterobactin synthetase component D / holo-[acyl-carrier protein] synthase: O23A_p1135; 4'-phosphopantetheinyl transferase: O23A_p0465.
- Acyl-carrier protein <=> Pantetheine 4'-phosphate. Acyl-carrier protein + H2O <=> Pantetheine 4'-phosphate + Apo-[acyl-carrier protein] (R01623, EC 3.1.4.14). Catalysed by acyl carrier protein phosphodiesterase: O23A_p1886.
- Pantetheine 4'-phosphate <=> Dephospho-CoA. Dephospho-CoA + H2O <=> Pantetheine 4'-phosphate + AMP (R03036, EC 3.6.1.9). Catalysed by nucleoside triphosphate diphosphatase: O23A_p4474.
- Acetoacetyl-CoA <=> Acetoacetate. ATP + Acetoacetate + CoA <=> AMP + Diphosphate + Acetoacetyl-CoA (R01357, EC 6.2.1.16). Catalysed by acetoacetyl-CoA synthetase: O23A_p3754.
- (S)-3-Hydroxybutanoyl-CoA <=> (R)-3-Hydroxybutanoyl-CoA (R03276, EC 5.1.2.3). Catalysed by 3-hydroxyacyl-CoA dehydrogenase / enoyl-CoA hydratase / 3-hydroxybutyryl-CoA epimerase: O23A_p1313; 3-hydroxyacyl-CoA dehydrogenase / enoyl-CoA hydratase / 3-hydroxybutyryl-CoA epimerase / enoyl-CoA isomerase: O23A_p3753.
- (R)-3-Hydroxybutanoyl-CoA <=> Poly-beta-hydroxybutyrate. n (R)-3-Hydroxybutanoyl-CoA <=> Poly-beta-hydroxybutyrate + n CoA (R04254, EC 2.3.1.304). Catalysed by poly[(R)-3-hydroxyalkanoate] polymerase subunit PhaC: O23A_p1564.
- Crotonoyl-CoA <=> Butanoyl-CoA. Butanoyl-CoA + NAD+ <=> Crotonoyl-CoA + NADH + H+ (R01171, EC 1.3.1.44). Catalysed by enoyl-[acyl-carrier protein] reductase / trans-2-enoyl-CoA reductase (NAD+): O23A_p0968, O23A_p3586.
- 3-Oxopropanoate <=> beta-Alanine. L-Alanine + 3-Oxopropanoate <=> Pyruvate + beta-Alanine (R00907, EC 2.6.1.18). Catalysed by beta-alanine--pyruvate transaminase: O23A_p3465.
- 3-Oxopropanoate <=> beta-Alanine. beta-Alanine + 2-Oxoglutarate <=> 3-Oxopropanoate + L-Glutamate (R00908, EC 2.6.1.19). Catalysed by 4-aminobutyrate aminotransferase / (S)-3-amino-2-methylpropionate transaminase / 5-aminovalerate transaminase: O23A_p2287.
- Propanoyl-CoA <=> Propanoyl phosphate. Propanoyl-CoA + Orthophosphate <=> Propanoyl phosphate + CoA (R00921, EC 2.3.1.8). Catalysed by phosphate acetyltransferase: O23A_p2775.
- Propanoyl-CoA <=> 2-Methylacetoacetyl-CoA. Propanoyl-CoA + Acetyl-CoA <=> CoA + 2-Methylacetoacetyl-CoA (R00927, EC 2.3.1.16). Catalysed by acetyl-CoA acyltransferase: O23A_p1312, O23A_p3752.
- Propanoyl-CoA <=> Enzyme N6-(S-propyldihydrolipoyl)lysine. Propanoyl-CoA + Enzyme N6-(dihydrolipoyl)lysine <=> CoA + Enzyme N6-(S-propyldihydrolipoyl)lysine (R10998, EC 2.3.1.168). Catalysed by 2-oxoisovalerate dehydrogenase E2 component (dihydrolipoyl transacylase): O23A_p0683.
- Fumarate <=> L-Aspartate. L-Aspartate <=> Fumarate + Ammonia (R00490, EC 4.3.1.1). Catalysed by aspartate ammonia-lyase: O23A_p4514.
- L-Glutamate <=> L-Glutamine. L-Glutamine + H2O <=> L-Glutamate + Ammonia (R00256, EC 3.5.1.2, 6.3.5.5). Catalysed by glutaminase: O23A_p0012; carbamoyl-phosphate synthase large subunit: O23A_p0872; carbamoyl-phosphate synthase small subunit: O23A_p0871.
- L-Glutamate <=> D-Glutamate (R00260, EC 5.1.1.3). Catalysed by glutamate racemase: O23A_p3555.
- 2-Oxoglutarate <=> L-Glutamate. 2 L-Glutamate + NADP+ <=> L-Glutamine + 2-Oxoglutarate + NADPH + H+ (R00114, EC 1.4.1.13). Catalysed by glutamate synthase (NADPH) large chain: O23A_p0893; glutamate synthase (NADPH) small chain: O23A_p0892.
- L-Glutamate <=> (S)-1-Pyrroline-5-carboxylate. (S)-1-Pyrroline-5-carboxylate + NAD+ + 2 H2O <=> L-Glutamate + NADH + H+ (R00707, EC 1.2.1.88). Catalysed by RHH-type transcriptional regulator, proline utilization regulon repressor / proline dehydrogenase / delta 1-pyrroline-5-carboxylate dehydrogenase: O23A_p2833.
- 2-Oxoglutarate <=> L-Glutamate. L-Glutamate + NAD+ + H2O <=> 2-Oxoglutarate + Ammonia + NADH + H+ (R00243, EC 1.4.1.2). Catalysed by glutamate dehydrogenase: O23A_p1387.
- (4R)-4-Hydroxy-2-oxoglutarate <=> L-erythro-4-Hydroxyglutamate. L-erythro-4-Hydroxyglutamate + 2-Oxoglutarate <=> (4R)-4-Hydroxy-2-oxoglutarate + L-Glutamate (R05052, EC 2.6.1.1). Catalysed by aspartate aminotransferase: O23A_p0762.
- L-erythro-4-Hydroxyglutamate <=> L-1-Pyrroline-3-hydroxy-5-carboxylate. L-1-Pyrroline-3-hydroxy-5-carboxylate + NAD+ + 2 H2O <=> L-erythro-4-Hydroxyglutamate + NADH + H+ (R04444, EC 1.2.1.88). Catalysed by RHH-type transcriptional regulator, proline utilization regulon repressor / proline dehydrogenase / delta 1-pyrroline-5-carboxylate dehydrogenase: O23A_p2833.
- L-erythro-4-Hydroxyglutamate <=> L-1-Pyrroline-3-hydroxy-5-carboxylate. L-1-Pyrroline-3-hydroxy-5-carboxylate + NADP+ + 2 H2O <=> L-erythro-4-Hydroxyglutamate + NADPH + H+ (R04445, EC 1.2.1.88). Catalysed by RHH-type transcriptional regulator, proline utilization regulon repressor / proline dehydrogenase / delta 1-pyrroline-5-carboxylate dehydrogenase: O23A_p2833.
- L-erythro-4-Hydroxyglutamate <=> L-4-Hydroxyglutamate semialdehyde. L-erythro-4-Hydroxyglutamate + NADH + H+ <=> L-4-Hydroxyglutamate semialdehyde + NAD+ + H2O (R05051, EC 1.2.1.88). Catalysed by RHH-type transcriptional regulator, proline utilization regulon repressor / proline dehydrogenase / delta 1-pyrroline-5-carboxylate dehydrogenase: O23A_p2833.
- Pyridoxine <=> Pyridoxine phosphate. ATP + Pyridoxine <=> ADP + Pyridoxine phosphate (R01909, EC 2.7.1.35). Catalysed by pyridoxine kinase: O23A_p1560, O23A_p2423.
- Pyridoxine <=> Pyridoxine phosphate. Pyridoxine + Orthophosphate <=> Pyridoxine phosphate + H2O (R01911, EC 3.1.3.74). Catalysed by sugar-phosphatase / pyridoxal phosphatase: O23A_p3603.
- Glycine <=> L-2-Amino-3-oxobutanoic acid. Acetyl-CoA + Glycine <=> CoA + L-2-Amino-3-oxobutanoic acid (R00371, EC 2.3.1.29). Catalysed by glycine C-acetyltransferase: O23A_p3768.
- L-Threonine <=> L-2-Amino-3-oxobutanoic acid. L-Threonine + NAD+ <=> L-2-Amino-3-oxobutanoic acid + NADH + H+ (R01465, EC 1.1.1.103). Catalysed by threonine 3-dehydrogenase: O23A_p3767.
- Ammonia <=> Hydroxylamine. Ammonia + NAD+ + H2O <=> Hydroxylamine + NADH + H+ (R00143, EC 1.7.99.1). Catalysed by hydroxylamine reductase: O23A_p2512.
- Ammonia <=> Carbamoyl phosphate. ATP + Ammonia + HCO3- <=> ADP + Carbamoyl phosphate + H2O (R00150, EC 2.7.2.2). Catalysed by carbamate kinase: O23A_p3928.
- Acetate <=> Acetyl adenylate. ATP + Acetate <=> Diphosphate + Acetyl adenylate (R00316, EC 6.2.1.1). Catalysed by acetyl-CoA synthetase: O23A_p0140.
- Acetyl adenylate <=> Acetyl-CoA. Acetyl adenylate + CoA <=> AMP + Acetyl-CoA (R00236, EC 6.2.1.1). Catalysed by acetyl-CoA synthetase: O23A_p0140.
- Acetaldehyde <=> Acetate. Acetaldehyde + NADP+ + H2O <=> Acetate + NADPH + H+ (R00711, EC 1.2.1.-). Catalysed by aldehyde dehydrogenase: O23A_p0399.
- Acetyl phosphate <=> Acetate. Acetyl phosphate + H2O <=> Acetate + Orthophosphate (R00317, EC 3.6.1.7). Catalysed by acylphosphatase: O23A_p1453.
- Pyruvate <=> Acetyl-CoA. Acetyl-CoA + Formate <=> CoA + Pyruvate (R00212, EC 2.3.1.54). Catalysed by formate C-acetyltransferase: O23A_p1636.
- Pyruvate <=> (R)-Lactate. (R)-Lactate + NAD+ <=> Pyruvate + NADH + H+ (R00704, EC 1.1.1.28). Catalysed by D-lactate dehydrogenase: O23A_p3870.
- Pyruvate <=> L-Cysteine. L-Cysteine + H2O <=> Hydrogen sulfide + Pyruvate + Ammonia (R00782, EC 4.4.1.13). Catalysed by cysteine-S-conjugate beta-lyase: O23A_p2217, O23A_p2399.
- L-Cystine <=> Thiocysteine. L-Cystine + H2O <=> Pyruvate + Ammonia + Thiocysteine (R02408, EC 4.4.1.13). Catalysed by cysteine-S-conjugate beta-lyase: O23A_p2217, O23A_p2399.
- L-Cysteate <=> 3-Sulfopyruvate. L-Cysteate + 2-Oxoglutarate <=> 3-Sulfopyruvate + L-Glutamate (R02433, EC 2.6.1.1). Catalysed by aspartate aminotransferase: O23A_p0762.
- D-Alanine <=> D-Alanyl-D-alanine. ATP + 2 D-Alanine <=> ADP + Orthophosphate + D-Alanyl-D-alanine (R01150, EC 6.3.2.4). Catalysed by D-alanine-D-alanine ligase: O23A_p1545.
- L-Cysteine <=> D-Cysteine (R00903, EC 5.1.1.10). Catalysed by amino-acid racemase: O23A_p4403; amino-acid racemase: O23A_p0992.
- 3-Sulfinylpyruvate <=> 3-Sulfino-L-alanine. 3-Sulfino-L-alanine + 2-Oxoglutarate <=> 3-Sulfinylpyruvate + L-Glutamate (R02619, EC 2.6.1.1). Catalysed by aspartate aminotransferase: O23A_p0762.
- L-Cysteine + [Enzyme]-cysteine <=> [Enzyme]-S-sulfanylcysteine. [Enzyme]-cysteine + L-Cysteine <=> [Enzyme]-S-sulfanylcysteine + L-Alanine (R07460, EC 2.8.1.7). Catalysed by cysteine desulfurase: O23A_p1811.
- 3-Sulfino-L-alanine <=> Hypotaurine. 3-Sulfino-L-alanine <=> Hypotaurine + CO2 (R02466, EC 4.1.1.15). Catalysed by glutamate decarboxylase: O23A_p4543.
- Taurine <=> L-Cysteate. L-Cysteate <=> Taurine + CO2 (R01682, EC 4.1.1.15). Catalysed by glutamate decarboxylase: O23A_p4543.
- Mercaptopyruvate <=> L-Cysteine. L-Cysteine + 2-Oxoglutarate <=> Mercaptopyruvate + Glutamate (R00896, EC 2.6.1.1). Catalysed by aspartate aminotransferase: O23A_p0762.
- Methylglyoxal <=> Hydroxyacetone. Methylglyoxal + NADPH + H+ <=> Hydroxyacetone + NADP+ (R02528, EC 1.1.1.-). Catalysed by NADP-dependent alcohol dehydrogenase: O23A_p3941, O23A_p4167.
- Phosphoenolpyruvate <=> Pyruvate. Nucleoside triphosphate + Pyruvate <=> NDP + Phosphoenolpyruvate (R02320, EC 2.7.1.40). Catalysed by pyruvate kinase: O23A_p0524, O23A_p2341.
- Oxaloacetate <=> L-Aspartate. L-Aspartate + H2O + Oxygen <=> Oxaloacetate + Ammonia + Hydrogen peroxide (R00357, EC 1.4.3.16). Catalysed by L-aspartate oxidase: O23A_p4458.
- 2-Oxoglutarate <=> Succinyl-CoA. 2-Oxoglutarate + CoA + NAD+ <=> Succinyl-CoA + CO2 + NADH + H+ (R08549, EC 1.2.1.105). Catalysed by 2-oxoglutarate dehydrogenase E1 component: O23A_p1642; dihydrolipoyl dehydrogenase: O23A_p3211; 2-oxoglutarate dehydrogenase E2 component (dihydrolipoamide succinyltransferase): O23A_p1641.
- D-Glutamate <=> D-Glutamine. D-Glutamine + H2O <=> D-Glutamate + Ammonia (R01579, EC 3.5.1.2). Catalysed by glutaminase: O23A_p0012.
- L-Glutamine <=> D-Glutamine (R00579, EC 5.1.1.10). Catalysed by amino-acid racemase: O23A_p4403; amino-acid racemase: O23A_p0992.
- 2-Methylprop-2-enoyl-CoA <=> (S)-3-Hydroxyisobutyryl-CoA. 2-Methylprop-2-enoyl-CoA + H2O <=> (S)-3-Hydroxyisobutyryl-CoA (R04224, EC 4.2.1.17). Catalysed by 3-hydroxyacyl-CoA dehydrogenase / enoyl-CoA hydratase / 3-hydroxybutyryl-CoA epimerase: O23A_p1313; 3-hydroxyacyl-CoA dehydrogenase / enoyl-CoA hydratase / 3-hydroxybutyryl-CoA epimerase / enoyl-CoA isomerase: O23A_p3753.
- (S)-3-Hydroxyisobutyrate <=> (S)-Methylmalonate semialdehyde. (S)-3-Hydroxyisobutyrate + NAD+ <=> (S)-Methylmalonate semialdehyde + NADH + H+ (R05066, EC 1.1.1.31). Catalysed by 3-hydroxyisobutyrate dehydrogenase: O23A_p1225.
- (S)-Methylmalonate semialdehyde <=> Propanoyl-CoA. (S)-Methylmalonate semialdehyde + CoA + NAD+ <=> Propanoyl-CoA + CO2 + NADH + H+ (R00935, EC 1.2.1.27). Catalysed by malonate-semialdehyde dehydrogenase (acetylating) / methylmalonate-semialdehyde dehydrogenase: O23A_p1221, O23A_p3464.
- (S)-Methylmalonate semialdehyde <=> L-3-Aminoisobutanoate. L-Alanine + (S)-Methylmalonate semialdehyde <=> Pyruvate + L-3-Aminoisobutanoate (R04187, EC 2.6.1.18). Catalysed by beta-alanine--pyruvate transaminase: O23A_p3465.
- (S)-Methylmalonate semialdehyde <=> L-3-Aminoisobutanoate. L-3-Aminoisobutanoate + 2-Oxoglutarate <=> (S)-Methylmalonate semialdehyde + L-Glutamate (R04188, EC 2.6.1.22). Catalysed by 4-aminobutyrate aminotransferase / (S)-3-amino-2-methylpropionate transaminase / 5-aminovalerate transaminase: O23A_p2287.

This pathway is Metabolic pathways - Aeromonas salmonicida O23A.
KEGG pathway aeo01100
